One subsystem of AGORA2 Streptococcus agalactiae CCUG 91, a genome-scale metabolic model of Streptococcus agalactiae CCUG 91, version 2.01: 8 reactions and 9 genes.

1. 2-dehydro-3-deoxy-6-phosphogalactonate aldolase, EC 4.1.2.21
   2-Dehydro-3-deoxy-D-galactonate 6-phosphate <-> Glyceraldehyde 3-phosphate + Pyruvate  (cytosol)
   Genes: WP_000358072.1 or SAG0049_RS115395

2. Tagatose-bisphosphate aldolase, EC 4.1.2.40
   D-Tagatose 1,6-biphosphate <-> Dihydroxyacetone phosphate + Glyceraldehyde 3-phosphate  (cytosol)
   Genes: SAG0049_RS117110

3. galactose-6-phosphate isomerase, EC 5.3.1.26
   6-Phospho-D-galactose <-> D-Tagatose 6-phosphate  (cytosol)
   Genes: SAG0049_RS117125 or SAG0049_RS117120

4. Galactokinase, EC 2.7.1.6
   ATP + D-Galactose -> ADP + D-galactopyranose 1-phosphate + H+  (cytosol)

5. Galactose-1-Phosphate Uridylyltransferase, EC 2.7.7.10, 2.7.7.64
   D-galactopyranose 1-phosphate + H+ + UTP <-> Diphosphate + UDP-D-galactose(2-)  (cytosol)
   Genes: SAG0049_RS112520

6. UDPglucose 4-Epimerase, EC 5.1.3.2
   UDPglucose <-> UDP-D-galactose(2-)  (cytosol)
   Genes: SAG0049_RS117085

7. UDPglucose-Hexose-1-Phosphate Uridylyltransferase, EC 2.7.7.12
   D-galactopyranose 1-phosphate + UDPglucose <-> D-Glucose 1-phosphate + UDP-D-galactose(2-)  (cytosol)

8. UTP-Glucose-1-Phosphate Uridylyltransferase, EC 2.7.7.9
   D-Glucose 1-phosphate + H+ + UTP <-> Diphosphate + UDPglucose  (cytosol)
   Genes: SAG0049_RS121430 or galU [WP_000868271.1]

Subsystem: Galactose metabolism